Glycine, serine and threonine metabolism in Cyanobacterium aponinum PCC 10605
Subsystem of KBase model GCF_000317675.1, a genome-scale metabolic model of Cyanobacterium aponinum PCC 10605. It holds 14 reactions and 16 genes.
The model file names no subsystems; reactions are grouped by the subsystem or pathway that their identifiers have in BiGG, VMH, KEGG or MetaCyc, so a group may be only a fragment of its pathway.

- ATP + L-Aspartate ⇌ ADP + 4-Phospho-L-aspartate in the cytosol. ATP:L-aspartate 4-phosphotransferase (EC 2.7.2.4), encoded by CYAN10605_RS10545.
- NADPH + H+ + 4-Phospho-L-aspartate → NADP + Phosphate + L-Aspartate4-semialdehyde in the cytosol. L-Aspartate-4-semialdehyde:NADP+ oxidoreductase (phosphorylating) (EC 1.2.1.11), encoded by CYAN10605_RS00100.
- NAD + L-Homoserine ⇌ NADH + H+ + L-Aspartate4-semialdehyde in the cytosol. L-Homoserine:NAD+ oxidoreductase (EC 1.1.1.3), encoded by CYAN10605_RS05345 and CYAN10605_RS06980.
- NADP + L-Homoserine ⇌ NADPH + H+ + L-Aspartate4-semialdehyde in the cytosol. L-Homoserine:NADP+ oxidoreductase (EC 1.1.1.3), encoded by CYAN10605_RS05345 and CYAN10605_RS06980.
- ATP + L-Homoserine ⇌ ADP + H+ + O-Phospho-L-homoserine in the cytosol. ATP:L-homoserine O-phosphotransferase (EC 2.7.1.39), encoded by CYAN10605_RS11430.
- H2O + O-Phospho-L-homoserine → Phosphate + L-Threonine in the cytosol. O-phospho-L-homoserine phosphate-lyase (adding water;L-threonine-forming) (EC 4.2.3.1, 4.2.99.2), encoded by CYAN10605_RS11030 and CYAN10605_RS14255.
- L-Threonine → NH3 + 2-Oxobutyrate in the cytosol. L-threonine ammonia-lyase (2-oxobutanoate-forming) (EC 4.3.1.19), no gene assigned.
- NAD + 3-Phosphoglycerate ⇌ NADH + H+ + 3-Phosphonooxypyruvate in the cytosol. 3-Phospho-D-glycerate:NAD+ 2-oxidoreductase (EC 1.1.1.95), encoded by CYAN10605_RS08080 and CYAN10605_RS10115.
- L-Alanine + Hydroxypyruvate → Pyruvate + L-Serine in the cytosol. L-Serine:pyruvate aminotransferase (EC 2.6.1.51), no gene assigned.
- H2O + Glycine + 5-10-Methylenetetrahydrofolate ⇌ L-Serine + Tetrahydrofolate in the cytosol. 5,10-Methylenetetrahydrofolate:glycine hydroxymethyltransferase (EC 2.1.2.1), encoded by CYAN10605_RS15820.
- L-Serine + Indoleglycerol phosphate → H2O + L-Tryptophan + Glyceraldehyde3-phosphate in the cytosol. L-serine hydro-lyase [adding 1-C-(indol-3-yl)glycerol 3-phosphate; L-tryptophan and glyceraldehyde-3-phosphate-forming] (EC 4.2.1.20), encoded by CYAN10605_RS10410 and CYAN10605_RS14005.
- Tetrahydrofolate + S-Aminomethyldihydrolipoylprotein → NH3 + 5-10-Methylenetetrahydrofolate + Dihydrolipolprotein in the cytosol. S-aminomethyldihydrolipoylprotein:(6S)-tetrahydrofolate aminomethyltransferase (ammonia-forming) (EC 2.1.2.10), encoded by CYAN10605_RS02985 and CYAN10605_RS17280.
- NAD + Dihydrolipolprotein ⇌ NADH + H+ + Lipoylprotein in the cytosol. dihydrolipoylprotein:NAD+ oxidoreductase (EC 1.8.1.4), encoded by CYAN10605_RS08615 or (CYAN10605_RS11495 and CYAN10605_RS17280) or CYAN10605_RS17280.
- Glycine + H+ + Lipoylprotein → CO2 + S-Aminomethyldihydrolipoylprotein in the cytosol. glycine:lipoylprotein oxidoreductase (decarboxylating and acceptor-aminomethylating) (EC 1.4.4.2), encoded by CYAN10605_RS11495.

Genes: CYAN10605_RS08615, CYAN10605_RS11495, CYAN10605_RS17280, CYAN10605_RS10545, CYAN10605_RS15820, CYAN10605_RS05345, CYAN10605_RS06980, CYAN10605_RS00100, CYAN10605_RS11430, CYAN10605_RS11030, CYAN10605_RS14255, CYAN10605_RS08080, CYAN10605_RS10115, CYAN10605_RS02985, CYAN10605_RS10410, CYAN10605_RS14005